One subsystem of P1_B4 (Mvgnu/glyclact), a genome-scale metabolic model of an organism or community that the file does not name: 8 reactions and 8 genes.
The model file names no subsystems; reactions are grouped by the subsystem or pathway that their identifiers have in BiGG, VMH, KEGG or MetaCyc, so a group may be only a fragment of its pathway.

1. Acetolactate decarboxylase, EC 4.1.1.5
   (S)-2-Acetolactate + H+ → R Acetoin + CO2  (cytosol)
   Genes: PKLBCIOL_02603

2. Acetate CoA ligase AMP-forming
   Acetate + ATP → Acetyl adenylate + Diphosphate  (cytosol)
   Genes: PKLBCIOL_02236

3. Acetyl adenylate CoA ligase AMP-forming
   Acetyl adenylate + CoA ⇌ Acetyl-CoA + AMP  (cytosol)
   Genes: PKLBCIOL_02236

4. N-acetyl-D-mannosamine kinase
   N-Acetyl-D-mannosamine + ATP → N-Acetyl-D-mannosamine 6-phosphate + ADP + H+  (cytosol)
   Genes: PKLBCIOL_01797

5. Gluconokinase
   ATP + D-Gluconate → 6-Phospho-D-gluconate + ADP + H+  (cytosol)
   Genes: PKLBCIOL_01964

6. Phosphoglycolate phosphatase
   2-Phosphoglycolate + H2O → Glycolate + Phosphate  (cytosol)
   Genes: PKLBCIOL_04291 or PKLBCIOL_06066

7. Salicylate NADH oxygen oxidoreductase 1-hydroxylating
   2 H+ + NADH + O2 + Salicylate → Catechol + CO2 + H2O + NAD+  (cytosol)
   Genes: PKLBCIOL_00169

8. Catechol oxygen 2 3-oxidoreductasedecyclizing
   Catechol + O2 → 2-Hydroxymuconate semialdehyde  (cytosol)
   Genes: PKLBCIOL_02885

Subsystem: Carbohydrate Metabolism